Peptide metabolism in Alistipes sp cv1 ERR1022444
Subsystem of AGORA2 Alistipes sp cv1 ERR1022444, a genome-scale metabolic model of Alistipes sp cv1 ERR1022444, version 2.01. It holds 18 reactions and 2 genes.

1. Hydrolysis of L-alanyl-L-aspartate, EC 3.4.11.23
   L-alanyl-L-aspartate + Water ⇌ L-alanine + L-aspartate  (cytosol)
   Genes: Alistipes_sp_cv1_ERR1022444.RAST.CDS.3753 or Alistipes_sp_cv1_ERR1022444.RAST.CDS.1813
   MetaNetX MNXR63966

2. Hydrolysis of L-alanyl-L-glutamine, EC 3.4.11.23
   L-alanyl-L-glutamine + Water ⇌ L-alanine + L-glutamine  (cytosol)
   Genes: Alistipes_sp_cv1_ERR1022444.RAST.CDS.1813 or Alistipes_sp_cv1_ERR1022444.RAST.CDS.3753
   MetaNetX MNXR63967

3. Hydrolysis of L-alanyl-L-glutamate, EC 3.4.11.23
   L-alanyl-L-glutamate + Water ⇌ L-alanine + L-glutamate  (cytosol)
   Genes: Alistipes_sp_cv1_ERR1022444.RAST.CDS.3753 or Alistipes_sp_cv1_ERR1022444.RAST.CDS.1813
   MetaNetX MNXR46338

4. Hydrolysis of L-alanylglycine, EC 3.4.11.23
   L-alanylglycine + Water ⇌ L-alanine + Glycine  (cytosol)
   Genes: Alistipes_sp_cv1_ERR1022444.RAST.CDS.3753 or Alistipes_sp_cv1_ERR1022444.RAST.CDS.1813
   MetaNetX MNXR63968

5. Hydrolysis of L-alanyl-L-histidine, EC 3.4.11.23
   L-alanyl-L-histidine + Water ⇌ L-alanine + L-histidine  (cytosol)
   Genes: Alistipes_sp_cv1_ERR1022444.RAST.CDS.1813 or Alistipes_sp_cv1_ERR1022444.RAST.CDS.3753
   MetaNetX MNXR63969

6. Hydrolysis of L-alanyl-L-leucine, EC 3.4.11.23
   L-alanyl-L-leucine + Water ⇌ L-alanine + L-leucine  (cytosol)
   Genes: Alistipes_sp_cv1_ERR1022444.RAST.CDS.3753 or Alistipes_sp_cv1_ERR1022444.RAST.CDS.1813
   MetaNetX MNXR14387

7. Hydrolysis of L-alanyl-L-threonine, EC 3.4.11.23
   L-alanyl-L-threonine + Water ⇌ L-alanine + L-threonine  (cytosol)
   Genes: Alistipes_sp_cv1_ERR1022444.RAST.CDS.1813 or Alistipes_sp_cv1_ERR1022444.RAST.CDS.3753
   MetaNetX MNXR80879

8. Hydrolysis of L-methionyl-L-alanine, EC 3.4.11.23
   Water + L-methionyl-L-alanine ⇌ L-alanine + L-methionine  (cytosol)
   Genes: Alistipes_sp_cv1_ERR1022444.RAST.CDS.3753 or Alistipes_sp_cv1_ERR1022444.RAST.CDS.1813
   MetaNetX MNXR80876

9. Hydrolysis of Glycyl-L-methionine, EC 3.4.11.23
   Glycyl-L-methionine + Water ⇌ Glycine + L-methionine  (cytosol)
   Genes: Alistipes_sp_cv1_ERR1022444.RAST.CDS.3753 or Alistipes_sp_cv1_ERR1022444.RAST.CDS.1813
   MetaNetX MNXR63965

10. Hydrolysis of Glycyl-L-asparagine, EC 3.4.11.23
   Glycyl-L-asparagine + Water ⇌ L-asparagine + Glycine  (cytosol)
   Genes: Alistipes_sp_cv1_ERR1022444.RAST.CDS.3753 or Alistipes_sp_cv1_ERR1022444.RAST.CDS.1813
   MetaNetX MNXR63971

11. Hydrolysis of Glycyl-L-aspartate, EC 3.4.11.23
   Glycyl-L-aspartate + Water ⇌ L-aspartate + Glycine  (cytosol)
   Genes: Alistipes_sp_cv1_ERR1022444.RAST.CDS.3753 or Alistipes_sp_cv1_ERR1022444.RAST.CDS.1813
   MetaNetX MNXR63975

12. Hydrolysis of Glycyl-L-glutamine, EC 3.4.11.23
   Glycyl-L-glutamine + Water ⇌ L-glutamine + Glycine  (cytosol)
   Genes: Alistipes_sp_cv1_ERR1022444.RAST.CDS.3753 or Alistipes_sp_cv1_ERR1022444.RAST.CDS.1813
   MetaNetX MNXR63972

13. Hydrolysis of Glycyl-L-glutamate, EC 3.4.11.23
   Glycyl-L-glutamate + Water ⇌ L-glutamate + Glycine  (cytosol)
   Genes: Alistipes_sp_cv1_ERR1022444.RAST.CDS.3753 or Alistipes_sp_cv1_ERR1022444.RAST.CDS.1813
   MetaNetX MNXR63973

14. Hydrolysis of Glycylleucine, EC 3.4.11.2
   Glycylleucine + Water ⇌ Glycine + L-leucine  (cytosol)
   Genes: Alistipes_sp_cv1_ERR1022444.RAST.CDS.3753 or Alistipes_sp_cv1_ERR1022444.RAST.CDS.1813
   MetaNetX MNXR100349

15. Hydrolysis of Glycylphenylalanine, EC 3.4.11.2
   Glycylphenylalanine + Water ⇌ Glycine + L-phenylalanine  (cytosol)
   Genes: Alistipes_sp_cv1_ERR1022444.RAST.CDS.3753 or Alistipes_sp_cv1_ERR1022444.RAST.CDS.1813
   MetaNetX MNXR100357

16. Hydrolysis of Prolylglycine, EC 3.4.13.18
   Glycylproline + Water ⇌ Glycine + L-proline  (cytosol)
   Genes: Alistipes_sp_cv1_ERR1022444.RAST.CDS.1813 or Alistipes_sp_cv1_ERR1022444.RAST.CDS.3753
   MetaNetX MNXR100360

17. Hydrolysis of Glycyl-L-tyrosine, EC 3.4.11.23
   Glycyl-L-tyrosine + Water ⇌ Glycine + L-tyrosine  (cytosol)
   Genes: Alistipes_sp_cv1_ERR1022444.RAST.CDS.1813 or Alistipes_sp_cv1_ERR1022444.RAST.CDS.3753
   MetaNetX MNXR29607

18. Gly-Cys aminopeptidase
   Gly-Cys + Water → L-cysteine + Glycine  (cytosol)
   Genes: Alistipes_sp_cv1_ERR1022444.RAST.CDS.1813 or Alistipes_sp_cv1_ERR1022444.RAST.CDS.3753
   MetaNetX MNXR29604

Genes: Alistipes_sp_cv1_ERR1022444.RAST.CDS.3753, Alistipes_sp_cv1_ERR1022444.RAST.CDS.1813